# Cardiolipin Biosynthesis CL(i-16:0/i-16:0/i-16:0/i-20:0) (PW467466)

Organism: Homo sapiens
Category: Metabolic

## Reactions among these elements
1. Dihydroxyacetone phosphate + NADH => Glycerol 3-phosphate + NAD; catalyst: Glycerol-3-phosphate dehydrogenase [NAD(+)], cytoplasmic (GPD1)

## Proteins
Glycerol-3-phosphate dehydrogenase [NAD(+)], cytoplasmic (GPD1, P21695); 1-Acyl-sn-glycerol-3-phosphate acyltransferase epsilon (AGPAT5, Q9NUQ2); Phosphatidate cytidylyltransferase 2 (CDS2, O95674); CDP-diacylglycerol--glycerol-3-phosphate 3-phosphatidyltransferase, mitochondrial (PGS1, Q32NB8); Phosphatidylglycerophosphatase and protein-tyrosine phosphatase 1 (PTPMT1, Q8WUK0); Cardiolipin synthase (CRLS1, Q9UJA2); Glycerol-3-phosphate acyltransferase

## Genes in the diagram
GPAM

## Metabolites
CDP-DG(i-16:0/i-16:0); CDP-DG(i-16:0/i-20:0); Coenzyme A; Cytidine monophosphate; Cytidine triphosphate; Dihydroxyacetone phosphate; Glycerol 3-phosphate; Hydrogen Ion; Isohexadecanoyl-CoA; NAD; NADH; PG(16:0/16:0); Phosphate; Pyrophosphate; Water

## Summary
Cardiolipin (CL) is an important component of the inner mitochondrial membrane where it constitutes about 20% of the total lipid composition. It is essential for the optimal function of numerous enzymes that are involved in mitochondrial energy metabolism (Wikipedia). Cardiolipin biosynthesis occurs mainly in the mitochondria, but there also exists an alternative synthesis route for CDP-diacylglycerol that takes place in the endoplasmic reticulum. This second route may supplement this pathway. All membrane-localized enzymes are coloured dark green in the image. First, dihydroxyacetone phosphate (or glycerone phosphate) from glycolysis is used by the cytosolic enzyme glycerol-3-phosphate dehydrogenase [NAD(+)] to synthesize sn-glycerol 3-phosphate. Second, the mitochondrial outer membrane enzyme glycerol-3-phosphate acyltransferase esterifies an acyl-group to the sn-1 position of sn-glycerol 3-phosphate to form 1-acyl-sn-glycerol 3-phosphate (lysophosphatidic acid or LPA). Third, the enzyme 1-acyl-sn-glycerol-3-phosphate acyltransferase converts LPA into phosphatidic acid (PA or 1,2-diacyl-sn-glycerol 3-phosphate) by esterifying an acyl-group to the sn-2 position of the glycerol backbone. PA is then transferred to the inner mitochondrial membrane to continue cardiolipin synthesis. Fourth, magnesium-dependent phosphatidate cytidylyltransferase catalyzes the conversion of PA into CDP-diacylglycerol. Fifth, CDP-diacylglycerol--glycerol-3-phosphate 3-phosphatidyltransferase synthesizes phosphatidylglycerophosphate (PGP). Sixth, phosphatidylglycerophosphatase and protein-tyrosine phosphatase dephosphorylates PGP to form phosphatidylglycerol (PG). Last, cardiolipin synthase catalyzes the synthesis of cardiolipin by transferring a phosphatidyl group from a second CDP-diacylglycerol to PG. It requires a divalent metal cation cofactor.

## References
PMID 16678169, PMID 21173190, PMID 22409430, PMID 16460752